One subsystem of Lreu_draft_3_refined (Lactobacillus_reuteri_MM41A_GEM), a genome-scale metabolic model of Limosilactobacillus reuteri: 5 reactions and 9 genes.
The model file names no subsystems; reactions are grouped by the subsystem or pathway that their identifiers have in BiGG, VMH, KEGG or MetaCyc, so a group may be only a fragment of its pathway.

reaction | equation | compartment | EC | gene rule | PMID
Allantoinase | Allantoin + H2O → Allantoate + H+ | cytosol | 3.5.2.5 | MBLCLPDI_00130 | -
Carbamate kinase | ATP + CO2 + Ammonium ⇌ ADP + Carbamoyl phosphate + 2 H+ | cytosol | 2.7.2.2 | LLMG_RS11580_missing or MBLCLPDI_00469 | -
NADH:flavorubredoxin oxidoreductase | H+ + Nicotinamide adenine dinucleotide - reduced + 2 Nitric oxide → H2O + Nitrous oxide + Nicotinamide adenine dinucleotide | cytosol | 1.7.1.14 | MBLCLPDI_00072 and b2710_missing | -
nitrate reductase NADH | H+ [cytosol] + Nicotinamide adenine dinucleotide - reduced [cytosol] + Nitrate [default] → H2O [cytosol] + Nicotinamide adenine dinucleotide [cytosol] + Nitrite [default] | several | - | MBLCLPDI_01103 and MBLCLPDI_01102 and MBLCLPDI_01101 and MBLCLPDI_01100 | -
nitrate reductase NADPH | H+ [cytosol] + Nicotinamide adenine dinucleotide phosphate - reduced [cytosol] + Nitrate [default] → H2O [cytosol] + Nicotinamide adenine dinucleotide phosphate [cytosol] + Nitrite [default] | several | - | MBLCLPDI_01103 and MBLCLPDI_01102 and MBLCLPDI_01101 and MBLCLPDI_01100 | -

Subsystem: Nitrogen metabolism